# Biosynthesis of amino acids - Pseudomonas chlororaphis subsp. aurantiaca
KEGG pathway pcp01230
Organism: Pseudomonas chlororaphis subsp. aurantiaca (Prokaryotes > Bacteria > other Gammaproteobacteria > Pseudomonas)
The steps and any description are KEGG's general ones. This genome's genes are matched to them by orthology.
Class: Pathway map

This map presents a modular architecture of the biosynthesis pathways of twenty amino acids, which may be viewed as consisting of the core part and its extensions. The core part is the KEGG module for conversion of three-carbon compounds from glyceraldehyde-3P to pyruvate, together with the pathways around serine and glycine. This KEGG module is the most conserved one in the KEGG MODULE database and is found in almost all the completely sequenced genomes. The extensions are the pathways containing the reaction modules RM001, RM033, RM032, and RM002 for biosynthesis of branched-chain amino acids (left) and basic amino acids (bottom), and the pathways for biosynthesis of histidine and aromatic amino acids (top right). It is interesting to note that the so-called essential amino acids that cannot be synthesized in human and other organisms generally appear in these extensions. Furthermore, the bottom extension of basic amino acids appears to be most divergent containing multiple pathways for lysine biosynthesis and multiple gene sets for arginine biosynthesis.

Valine/isoleucine biosynthesis, pyruvate => valine / 2-oxobutanoate => isoleucine (module M00019, complete in this genome):
1. Pyruvate => (S)-2-Acetolactate. (S)-2-Acetolactate + CO2 <=> 2 Pyruvate (R00226, EC 2.2.1.6). Catalysed by acetolactate synthase I/II/III large subunit: JM49_05120, JM49_07165; acetolactate synthase I/III small subunit: ilvH (JM49_05125).
2. (S)-2-Acetolactate <=> 3-Hydroxy-3-methyl-2-oxobutanoic acid (R05071, EC 1.1.1.86). Catalysed by ketol-acid reductoisomerase: JM49_05130.
3. 3-Hydroxy-3-methyl-2-oxobutanoic acid => (R)-2,3-Dihydroxy-3-methylbutanoate. (R)-2,3-Dihydroxy-3-methylbutanoate + NADP+ <=> 3-Hydroxy-3-methyl-2-oxobutanoic acid + NADPH + H+ (R04440, EC 1.1.1.86). Catalysed by ketol-acid reductoisomerase: JM49_05130.
  Alternative to steps 2-3: (S)-2-Acetolactate => (R)-2,3-Dihydroxy-3-methylbutanoate. (R)-2,3-Dihydroxy-3-methylbutanoate + NADP+ <=> (S)-2-Acetolactate + NADPH + H+ (R04439, EC 1.1.1.86). Catalysed by ketol-acid reductoisomerase: JM49_05130.
4. (R)-2,3-Dihydroxy-3-methylbutanoate => 3-Methyl-2-oxobutanoic acid. (R)-2,3-Dihydroxy-3-methylbutanoate <=> 3-Methyl-2-oxobutanoic acid + H2O (R04441, EC 4.2.1.9). Catalysed by dihydroxy-acid dehydratase: JM49_01955.
5. 3-Methyl-2-oxobutanoic acid <=> L-Valine. L-Valine + 2-Oxoglutarate <=> 3-Methyl-2-oxobutanoic acid + L-Glutamate (R01214, EC 2.6.1.42). Catalysed by branched-chain amino acid aminotransferase: JM49_18445.
6. New starting compound: 2-Oxobutanoate => (S)-2-Aceto-2-hydroxybutanoate. Pyruvate + 2-Oxobutanoate <=> (S)-2-Aceto-2-hydroxybutanoate + CO2 (R08648, EC 2.2.1.6). Catalysed by acetolactate synthase I/II/III large subunit: JM49_05120, JM49_07165; acetolactate synthase I/III small subunit: ilvH.
7. (S)-2-Aceto-2-hydroxybutanoate <=> (R)-3-Hydroxy-3-methyl-2-oxopentanoate (R05069, EC 1.1.1.86). Catalysed by ketol-acid reductoisomerase: JM49_05130.
8. (R)-3-Hydroxy-3-methyl-2-oxopentanoate => (R)-2,3-Dihydroxy-3-methylpentanoate. (R)-2,3-Dihydroxy-3-methylpentanoate + NADP+ <=> (R)-3-Hydroxy-3-methyl-2-oxopentanoate + NADPH + H+ (R05068, EC 1.1.1.86). Catalysed by ketol-acid reductoisomerase: JM49_05130.
9. (R)-2,3-Dihydroxy-3-methylpentanoate => (S)-3-Methyl-2-oxopentanoic acid. (R)-2,3-Dihydroxy-3-methylpentanoate <=> (S)-3-Methyl-2-oxopentanoic acid + H2O (R05070, EC 4.2.1.9). Catalysed by dihydroxy-acid dehydratase: JM49_01955.
10. (S)-3-Methyl-2-oxopentanoic acid <=> L-Isoleucine. L-Isoleucine + 2-Oxoglutarate <=> (S)-3-Methyl-2-oxopentanoic acid + L-Glutamate (R02199, EC 2.6.1.42). Catalysed by branched-chain amino acid aminotransferase: JM49_18445.

Lysine biosynthesis, succinyl-DAP pathway, aspartate => lysine (module M00016, complete in this genome):
1. L-Aspartate => 4-Phospho-L-aspartate. ATP + L-Aspartate <=> ADP + 4-Phospho-L-aspartate (R00480, EC 2.7.2.4). Catalysed by aspartate kinase: JM49_08330.
2. 4-Phospho-L-aspartate => L-Aspartate 4-semialdehyde. L-Aspartate 4-semialdehyde + Orthophosphate + NADP+ <=> 4-Phospho-L-aspartate + NADPH + H+ (R02291, EC 1.2.1.11). Catalysed by aspartate-semialdehyde dehydrogenase: JM49_20155.
3. L-Aspartate 4-semialdehyde => (2S,4S)-4-Hydroxy-2,3,4,5-tetrahydrodipicolinate. L-Aspartate 4-semialdehyde + Pyruvate <=> (2S,4S)-4-Hydroxy-2,3,4,5-tetrahydrodipicolinate + H2O (R10147, EC 4.3.3.7). Catalysed by 4-hydroxy-tetrahydrodipicolinate synthase: JM49_23070, JM49_23375.
4. (2S,4S)-4-Hydroxy-2,3,4,5-tetrahydrodipicolinate => 2,3,4,5-Tetrahydrodipicolinate. 2,3,4,5-Tetrahydrodipicolinate + NAD+ + H2O <=> (2S,4S)-4-Hydroxy-2,3,4,5-tetrahydrodipicolinate + NADH + H+ (R04198, EC 1.17.1.8). Catalysed by 4-hydroxy-tetrahydrodipicolinate reductase: JM49_26175. Alternatively: 2,3,4,5-Tetrahydrodipicolinate + NADP+ + H2O <=> (2S,4S)-4-Hydroxy-2,3,4,5-tetrahydrodipicolinate + NADPH + H+ (R04199, EC 1.17.1.8). Catalysed by 4-hydroxy-tetrahydrodipicolinate reductase: JM49_26175.
5. 2,3,4,5-Tetrahydrodipicolinate => N-Succinyl-2-L-amino-6-oxoheptanedioate. Succinyl-CoA + 2,3,4,5-Tetrahydrodipicolinate + H2O <=> CoA + N-Succinyl-2-L-amino-6-oxoheptanedioate (R04365, EC 2.3.1.117). Catalysed by 2,3,4,5-tetrahydropyridine-2,6-dicarboxylate N-succinyltransferase: JM49_24470.
6. N-Succinyl-2-L-amino-6-oxoheptanedioate => N-Succinyl-LL-2,6-diaminoheptanedioate. N-Succinyl-LL-2,6-diaminoheptanedioate + 2-Oxoglutarate <=> N-Succinyl-2-L-amino-6-oxoheptanedioate + L-Glutamate (R04475, EC 2.6.1.17). Catalysed by acetylornithine/N-succinyldiaminopimelate aminotransferase: JM49_02975, JM49_18725; N-succinyldiaminopimelate aminotransferase: JM49_24440.
7. N-Succinyl-LL-2,6-diaminoheptanedioate => LL-2,6-Diaminoheptanedioate. N-Succinyl-LL-2,6-diaminoheptanedioate + H2O <=> Succinate + LL-2,6-Diaminoheptanedioate (R02734, EC 3.5.1.18). Catalysed by succinyl-diaminopimelate desuccinylase: JM49_24495.
8. LL-2,6-Diaminoheptanedioate <=> meso-2,6-Diaminoheptanedioate (R02735, EC 5.1.1.7). Catalysed by diaminopimelate epimerase: JM49_01275, JM49_11050, JM49_18400.
9. meso-2,6-Diaminoheptanedioate => L-Lysine. meso-2,6-Diaminoheptanedioate <=> L-Lysine + CO2 (R00451, EC 4.1.1.20). Catalysed by diaminopimelate decarboxylase: JM49_01280, JM49_14850, JM49_19240.

Histidine biosynthesis, PRPP => histidine (module M00026, complete in this genome):
1. 5-Phospho-alpha-D-ribose 1-diphosphate => 1-(5-Phospho-D-ribosyl)-ATP. 1-(5-Phospho-D-ribosyl)-ATP + Diphosphate <=> ATP + 5-Phospho-alpha-D-ribose 1-diphosphate (R01071, EC 2.4.2.17). Catalysed by ATP phosphoribosyltransferase: hisG (JM49_25640); ATP phosphoribosyltransferase regulatory subunit: hisZ (JM49_27530).
2. 1-(5-Phospho-D-ribosyl)-ATP => Phosphoribosyl-AMP. 1-(5-Phospho-D-ribosyl)-ATP + H2O <=> Phosphoribosyl-AMP + Diphosphate (R04035, EC 3.6.1.31). Catalysed by phosphoribosyl-ATP pyrophosphohydrolase: JM49_28225.
3. Phosphoribosyl-AMP => 5-(5-Phospho-D-ribosylaminoformimino)-1-(5-phosphoribosyl)-imidazole-4-carboxamide. Phosphoribosyl-AMP + H2O <=> 5-(5-Phospho-D-ribosylaminoformimino)-1-(5-phosphoribosyl)-imidazole-4-carboxamide (R04037, EC 3.5.4.19). Catalysed by phosphoribosyl-AMP cyclohydrolase: JM49_00450, hisI (JM49_28220).
4. 5-(5-Phospho-D-ribosylaminoformimino)-1-(5-phosphoribosyl)-imidazole-4-carboxamide <=> N-(5'-Phospho-D-1'-ribulosylformimino)-5-amino-1-(5''-phospho-D-ribosyl)-4-imidazolecarboxamide (R04640, EC 5.3.1.16). Catalysed by phosphoribosylformimino-5-aminoimidazole carboxamide ribotide isomerase: JM49_28510.
5. N-(5'-Phospho-D-1'-ribulosylformimino)-5-amino-1-(5''-phospho-D-ribosyl)-4-imidazolecarboxamide => D-erythro-1-(Imidazol-4-yl)glycerol 3-phosphate. N-(5'-Phospho-D-1'-ribulosylformimino)-5-amino-1-(5''-phospho-D-ribosyl)-4-imidazolecarboxamide + L-Glutamine <=> D-erythro-1-(Imidazol-4-yl)glycerol 3-phosphate + 1-(5'-Phosphoribosyl)-5-amino-4-imidazolecarboxamide + L-Glutamate (R04558, EC 4.3.2.10). Catalysed by imidazole glycerol-phosphate synthase subunit HisF: JM49_28505; imidazole glycerol-phosphate synthase subunit HisH: hisH (JM49_28520).
6. D-erythro-1-(Imidazol-4-yl)glycerol 3-phosphate => 3-(Imidazol-4-yl)-2-oxopropyl phosphate. D-erythro-1-(Imidazol-4-yl)glycerol 3-phosphate <=> 3-(Imidazol-4-yl)-2-oxopropyl phosphate + H2O (R03457, EC 4.2.1.19). Catalysed by imidazoleglycerol-phosphate dehydratase: JM49_28525.
7. 3-(Imidazol-4-yl)-2-oxopropyl phosphate => L-Histidinol phosphate. L-Histidinol phosphate + 2-Oxoglutarate <=> 3-(Imidazol-4-yl)-2-oxopropyl phosphate + L-Glutamate (R03243, EC 2.6.1.9). Catalysed by histidinol-phosphate aminotransferase: JM49_09315, JM49_25630.
8. L-Histidinol phosphate => L-Histidinol. L-Histidinol phosphate + H2O <=> L-Histidinol + Orthophosphate (R03013, EC 3.1.3.15). Catalysed by histidinol-phosphatase: JM49_01850, JM49_08915.
9. L-Histidinol => L-Histidinal. L-Histidinol + NAD+ <=> L-Histidinal + NADH + H+ (R03012, EC 1.1.1.23). Catalysed by histidinol dehydrogenase: JM49_25635.
10. L-Histidinal => L-Histidine. L-Histidinal + H2O + NAD+ <=> L-Histidine + NADH + H+ (R01163, EC 1.1.1.23). Catalysed by histidinol dehydrogenase: JM49_25635.

Shikimate pathway, phosphoenolpyruvate + erythrose-4P => chorismate (module M00022, complete in this genome):
1. Phosphoenolpyruvate + D-Erythrose 4-phosphate => 2-Dehydro-3-deoxy-D-arabino-heptonate 7-phosphate. Phosphoenolpyruvate + D-Erythrose 4-phosphate + H2O <=> 2-Dehydro-3-deoxy-D-arabino-heptonate 7-phosphate + Orthophosphate (R01826, EC 2.5.1.54). Catalysed by 3-deoxy-7-phosphoheptulonate synthase: JM49_05465, JM49_09575, JM49_09700, JM49_12560.
2. 2-Dehydro-3-deoxy-D-arabino-heptonate 7-phosphate => 3-Dehydroquinate. 2-Dehydro-3-deoxy-D-arabino-heptonate 7-phosphate <=> 3-Dehydroquinate + Orthophosphate (R03083, EC 4.2.3.4). Catalysed by 3-dehydroquinate synthase: JM49_03635, JM49_28085.
3. 3-Dehydroquinate => 3-Dehydroshikimate. 3-Dehydroquinate <=> 3-Dehydroshikimate + H2O (R03084, EC 4.2.1.10). Catalysed by 3-dehydroquinate dehydratase II: JM49_04415, JM49_27045.
4. 3-Dehydroshikimate => Shikimate. Shikimate + NADP+ <=> 3-Dehydroshikimate + NADPH + H+ (R02413, EC 1.1.1.25). Catalysed by shikimate dehydrogenase: JM49_11170, aroE (JM49_30410).
5. Shikimate => Shikimate 3-phosphate. ATP + Shikimate <=> ADP + Shikimate 3-phosphate (R02412, EC 2.7.1.71). Catalysed by shikimate kinase: JM49_28090.
6. Shikimate 3-phosphate => 5-O-(1-Carboxyvinyl)-3-phosphoshikimate. Phosphoenolpyruvate + Shikimate 3-phosphate <=> Orthophosphate + 5-O-(1-Carboxyvinyl)-3-phosphoshikimate (R03460, EC 2.5.1.19). Catalysed by cyclohexadieny/prephenate dehydrogenase / 3-phosphoshikimate 1-carboxyvinyltransferase: JM49_09320.
7. 5-O-(1-Carboxyvinyl)-3-phosphoshikimate => Chorismate. 5-O-(1-Carboxyvinyl)-3-phosphoshikimate <=> Chorismate + Orthophosphate (R01714, EC 4.2.3.5). Catalysed by chorismate synthase: JM49_09120.

Tryptophan biosynthesis, chorismate => tryptophan (module M00023, complete in this genome):
1. Chorismate => Anthranilate. Chorismate + Ammonia <=> Anthranilate + Pyruvate + H2O (R00985, EC 4.1.3.27). Catalysed by anthranilate synthase component I: JM49_03215; anthranilate synthase component II: JM49_03225. Alternatively: Chorismate + L-Glutamine <=> Anthranilate + Pyruvate + L-Glutamate (R00986, EC 4.1.3.27). Catalysed by anthranilate synthase component I: JM49_03215; anthranilate synthase component II: JM49_03225.
2. Anthranilate => N-(5-Phospho-D-ribosyl)anthranilate. N-(5-Phospho-D-ribosyl)anthranilate + Diphosphate <=> Anthranilate + 5-Phospho-alpha-D-ribose 1-diphosphate (R01073, EC 2.4.2.18). Catalysed by anthranilate phosphoribosyltransferase: trpD (JM49_03230).
3. N-(5-Phospho-D-ribosyl)anthranilate <=> 1-(2-Carboxyphenylamino)-1-deoxy-D-ribulose 5-phosphate (R03509, EC 5.3.1.24). Catalysed by phosphoribosylanthranilate isomerase: JM49_20130.
4. 1-(2-Carboxyphenylamino)-1-deoxy-D-ribulose 5-phosphate => Indoleglycerol phosphate. 1-(2-Carboxyphenylamino)-1-deoxy-D-ribulose 5-phosphate <=> Indoleglycerol phosphate + CO2 + H2O (R03508, EC 4.1.1.48). Catalysed by indole-3-glycerol phosphate synthase: trpC (JM49_03235).
5. Indoleglycerol phosphate => L-Tryptophan. L-Serine + Indoleglycerol phosphate <=> L-Tryptophan + D-Glyceraldehyde 3-phosphate + H2O (R02722, EC 4.2.1.20). Catalysed by tryptophan synthase alpha chain: trpA (JM49_30370); tryptophan synthase beta chain: JM49_30365.

Ornithine biosynthesis, glutamate => ornithine (module M00028, complete in this genome):
1. L-Glutamate => N-Acetyl-L-glutamate. Acetyl-CoA + L-Glutamate <=> CoA + N-Acetyl-L-glutamate (R00259, EC 2.3.1.1). Catalysed by glutamate N-acetyltransferase / amino-acid N-acetyltransferase: argJ (JM49_07340); amino-acid N-acetyltransferase: JM49_01660.
2. N-Acetyl-L-glutamate => N-Acetyl-L-glutamate 5-phosphate. ATP + N-Acetyl-L-glutamate <=> ADP + N-Acetyl-L-glutamate 5-phosphate (R02649, EC 2.7.2.8). Catalysed by acetylglutamate kinase: JM49_01030.
3. N-Acetyl-L-glutamate 5-phosphate => N-Acetyl-L-glutamate 5-semialdehyde. N-Acetyl-L-glutamate 5-semialdehyde + Orthophosphate + NADP+ <=> N-Acetyl-L-glutamate 5-phosphate + NADPH + H+ (R03443, EC 1.2.1.38). Catalysed by N-acetyl-gamma-glutamyl-phosphate reductase: JM49_03285, JM49_10760.
4. N-Acetyl-L-glutamate 5-semialdehyde => N-Acetylornithine. N-Acetylornithine + 2-Oxoglutarate <=> N-Acetyl-L-glutamate 5-semialdehyde + L-Glutamate (R02283, EC 2.6.1.11). Catalysed by acetylornithine/N-succinyldiaminopimelate aminotransferase: JM49_02975, JM49_18725.
5. N-Acetylornithine => L-Ornithine. N-Acetylornithine + H2O <=> Acetate + L-Ornithine (R00669, EC 3.5.1.16). Catalysed by acetylornithine deacetylase: JM49_01655, JM49_14355. Alternatively: N-Acetylornithine + L-Glutamate <=> L-Ornithine + N-Acetyl-L-glutamate (R02282, EC 2.3.1.35). Catalysed by glutamate N-acetyltransferase / amino-acid N-acetyltransferase: argJ.

Glycolysis, core module involving three-carbon compounds (module M00002, complete in this genome):
1. Glycerone phosphate <=> D-Glyceraldehyde 3-phosphate. D-Glyceraldehyde 3-phosphate <=> Glycerone phosphate (R01015, EC 5.3.1.1). Catalysed by triosephosphate isomerase (TIM): JM49_26125.
2. D-Glyceraldehyde 3-phosphate <=> 3-Phospho-D-glyceroyl phosphate. D-Glyceraldehyde 3-phosphate + Orthophosphate + NAD+ <=> 3-Phospho-D-glyceroyl phosphate + NADH + H+ (R01061, EC 1.2.1.12). Catalysed by glyceraldehyde 3-phosphate dehydrogenase (phosphorylating): gapA (JM49_07800), JM49_20430.
3. 3-Phospho-D-glyceroyl phosphate <=> 3-Phospho-D-glycerate. ATP + 3-Phospho-D-glycerate <=> ADP + 3-Phospho-D-glyceroyl phosphate (R01512, EC 2.7.2.3). Catalysed by phosphoglycerate kinase: JM49_02460.
4. 3-Phospho-D-glycerate <=> 2-Phospho-D-glycerate. 2-Phospho-D-glycerate <=> 3-Phospho-D-glycerate (R01518, EC 5.4.2.12). Catalysed by 2,3-bisphosphoglycerate-independent phosphoglycerate mutase: JM49_28480.
5. 2-Phospho-D-glycerate <=> Phosphoenolpyruvate. 2-Phospho-D-glycerate <=> Phosphoenolpyruvate + H2O (R00658, EC 4.2.1.11). Catalysed by enolase 1/2/3: eno (JM49_24325).
6. Phosphoenolpyruvate => Pyruvate. ATP + Pyruvate <=> ADP + Phosphoenolpyruvate (R00200, EC 2.7.1.40). Catalysed by pyruvate kinase: JM49_07240, JM49_21880.

Threonine biosynthesis, aspartate => homoserine => threonine (module M00018, complete in this genome):
1. L-Aspartate => 4-Phospho-L-aspartate. Reaction R00480 (JM49_08330), as in step 1 of module M00016.
2. 4-Phospho-L-aspartate => L-Aspartate 4-semialdehyde. Reaction R02291 (JM49_20155), as in step 2 of module M00016.
3. L-Aspartate 4-semialdehyde => L-Homoserine. L-Homoserine + NAD+ <=> L-Aspartate 4-semialdehyde + NADH + H+ (R01773, EC 1.1.1.3). Catalysed by homoserine dehydrogenase: JM49_24785. Alternatively: L-Homoserine + NADP+ <=> L-Aspartate 4-semialdehyde + NADPH + H+ (R01775, EC 1.1.1.3). Catalysed by homoserine dehydrogenase: JM49_24785.
4. L-Homoserine => O-Phospho-L-homoserine. ATP + L-Homoserine <=> ADP + O-Phospho-L-homoserine (R01771, EC 2.7.1.39). Catalysed by phosphoserine / homoserine phosphotransferase: thrH (JM49_20945); homoserine kinase type II: JM49_30155.
5. O-Phospho-L-homoserine => L-Threonine. O-Phospho-L-homoserine + H2O <=> L-Threonine + Orthophosphate (R01466, EC 4.2.3.1). Catalysed by threonine synthase: JM49_24780.

Pentose phosphate pathway, non-oxidative phase, fructose-6P => ribose-5P (module M00007, complete in this genome):
1. D-Fructose 6-phosphate + D-Glyceraldehyde 3-phosphate <=> D-Erythrose 4-phosphate + D-Xylulose 5-phosphate (R01067, EC 2.2.1.1). Catalysed by transketolase: JM49_02450.
2. D-Erythrose 4-phosphate + D-Fructose 6-phosphate <=> Sedoheptulose 7-phosphate + D-Glyceraldehyde 3-phosphate. Sedoheptulose 7-phosphate + D-Glyceraldehyde 3-phosphate <=> D-Erythrose 4-phosphate + D-Fructose 6-phosphate (R08575, EC 2.2.1.2). Catalysed by transaldolase: JM49_20335.
3. Sedoheptulose 7-phosphate + D-Glyceraldehyde 3-phosphate <=> D-Ribose 5-phosphate + D-Xylulose 5-phosphate (R01641, EC 2.2.1.1). Catalysed by transketolase: JM49_02450.
4. D-Xylulose 5-phosphate <=> D-Ribulose 5-phosphate. D-Ribulose 5-phosphate <=> D-Xylulose 5-phosphate (R01529, EC 5.1.3.1). Catalysed by ribulose-phosphate 3-epimerase: JM49_03205.
5. D-Ribulose 5-phosphate <=> D-Ribose 5-phosphate. D-Ribose 5-phosphate <=> D-Ribulose 5-phosphate (R01056, EC 5.3.1.6). Catalysed by ribose 5-phosphate isomerase A: JM49_01830.

Serine biosynthesis, glycerate-3P => serine (module M00020, complete in this genome):
1. 3-Phospho-D-glycerate <=> 3-Phosphonooxypyruvate. 3-Phospho-D-glycerate + NAD+ <=> 3-Phosphonooxypyruvate + NADH + H+ (R01513, EC 1.1.1.95). Catalysed by D-3-phosphoglycerate dehydrogenase / 2-oxoglutarate reductase: JM49_01800.
2. 3-Phosphonooxypyruvate <=> O-Phospho-L-serine. O-Phospho-L-serine + 2-Oxoglutarate <=> 3-Phosphonooxypyruvate + L-Glutamate (R04173, EC 2.6.1.52). Catalysed by phosphoserine aminotransferase: JM49_09305.
3. O-Phospho-L-serine => L-Serine. O-Phospho-L-serine + H2O <=> L-Serine + Orthophosphate (R00582, EC 3.1.3.3). Catalysed by phosphoserine phosphatase: JM49_27625; phosphoserine / homoserine phosphotransferase: thrH.

Phenylalanine biosynthesis, chorismate => phenylpyruvate => phenylalanine (module M00024, complete in this genome):
1. Chorismate <=> Prephenate (R01715, EC 5.4.99.5). Catalysed by chorismate mutase / prephenate dehydratase: JM49_09310.
2. Prephenate => Phenylpyruvate. Prephenate <=> Phenylpyruvate + H2O + CO2 (R01373, EC 4.2.1.51, 4.2.1.91). Catalysed by cyclohexadienyl dehydratase: JM49_22955; chorismate mutase / prephenate dehydratase: JM49_09310.
3. Phenylpyruvate => L-Phenylalanine. L-Phenylalanine + 2-Oxoglutarate <=> Phenylpyruvate + L-Glutamate (R00694, EC 2.6.1.1, 2.6.1.57, 2.6.1.9). Catalysed by aspartate aminotransferase: JM49_22320; histidinol-phosphate aminotransferase: JM49_09315, JM49_25630; aromatic-amino-acid transaminase: JM49_20265.

Tyrosine biosynthesis, chorismate => arogenate => tyrosine (module M00040, complete in this genome):
1. Chorismate => Prephenate. Reaction R01715 (JM49_09310), as in step 1 of module M00024.
2. Prephenate => L-Arogenate. Oxaloacetate + L-Arogenate <=> L-Aspartate + Prephenate (R01731, EC 2.6.1.57). Catalysed by aromatic-amino-acid transaminase: JM49_20265.
3. L-Arogenate => L-Tyrosine. L-Arogenate + NAD+ <=> L-Tyrosine + CO2 + NADH + H+ (R00732, EC 1.3.1.43). Catalysed by cyclohexadieny/prephenate dehydrogenase / 3-phosphoshikimate 1-carboxyvinyltransferase: JM49_09320.

Citrate cycle, first carbon oxidation, oxaloacetate => 2-oxoglutarate (module M00010, complete in this genome):
1. Oxaloacetate + Acetyl-CoA => Citrate. Citrate + CoA <=> Acetyl-CoA + H2O + Oxaloacetate (R00351, EC 2.3.3.1, 2.3.3.5). Catalysed by citrate synthase: gltA (JM49_21735); 2-methylcitrate synthase: JM49_20910.
2. Citrate => Isocitrate. Citrate <=> cis-Aconitate + H2O (R01325, EC 4.2.1.3). Catalysed by aconitate hydratase 2 / 2-methylisocitrate dehydratase: JM49_17785; aconitate hydratase A / 2-methylisocitrate dehydratase: JM49_20560. Then: Isocitrate <=> cis-Aconitate + H2O (R01900, EC 4.2.1.3). Catalysed by aconitate hydratase 2 / 2-methylisocitrate dehydratase: JM49_17785; aconitate hydratase A / 2-methylisocitrate dehydratase: JM49_20560. Alternatively: Citrate <=> Isocitrate (R01324, EC 4.2.1.3). Catalysed by aconitate hydratase 2 / 2-methylisocitrate dehydratase: JM49_17785; aconitate hydratase A / 2-methylisocitrate dehydratase: JM49_20560.
3. Isocitrate => 2-Oxoglutarate. Isocitrate + NADP+ <=> Oxalosuccinate + NADPH + H+ (R01899, EC 1.1.1.42). Catalysed by isocitrate dehydrogenase: JM49_11740, JM49_11750. Then: Oxalosuccinate <=> 2-Oxoglutarate + CO2 (R00268, EC 1.1.1.42). Catalysed by isocitrate dehydrogenase: JM49_11740, JM49_11750. Alternatively: Isocitrate + NADP+ <=> 2-Oxoglutarate + CO2 + NADPH + H+ (R00267, EC 1.1.1.42). Catalysed by isocitrate dehydrogenase: JM49_11740, JM49_11750.

Proline biosynthesis, glutamate => proline (module M00015, complete in this genome):
1. L-Glutamate => L-Glutamyl 5-phosphate. ATP + L-Glutamate <=> ADP + L-Glutamyl 5-phosphate (R00239, EC 2.7.2.11). Catalysed by glutamate 5-kinase: JM49_04670.
2. L-Glutamyl 5-phosphate => L-Glutamate 5-semialdehyde. L-Glutamate 5-semialdehyde + Orthophosphate + NADP+ <=> L-Glutamyl 5-phosphate + NADPH + H+ (R03313, EC 1.2.1.41). Catalysed by glutamate-5-semialdehyde dehydrogenase: JM49_04060.
3. L-Glutamate 5-semialdehyde => (S)-1-Pyrroline-5-carboxylate. L-Glutamate 5-semialdehyde <=> (S)-1-Pyrroline-5-carboxylate + H2O (R03314). Non-enzymatic.
4. (S)-1-Pyrroline-5-carboxylate => L-Proline. L-Proline + NADP+ <=> (S)-1-Pyrroline-5-carboxylate + NADPH + H+ (R01251, EC 1.5.1.2). Catalysed by pyrroline-5-carboxylate reductase: JM49_02135.

Arginine biosynthesis, ornithine => arginine (module M00844, complete in this genome):
1. Carbamoyl phosphate + L-Ornithine => L-Citrulline. Carbamoyl phosphate + L-Ornithine <=> Orthophosphate + L-Citrulline (R01398, EC 2.1.3.3). Catalysed by ornithine carbamoyltransferase: JM49_06895, JM49_07735.
2. L-Citrulline + L-Aspartate => N-(L-Arginino)succinate. ATP + L-Citrulline + L-Aspartate <=> AMP + Diphosphate + N-(L-Arginino)succinate (R01954, EC 6.3.4.5). Catalysed by argininosuccinate synthase: JM49_06950.
3. N-(L-Arginino)succinate => L-Arginine + Fumarate. N-(L-Arginino)succinate <=> Fumarate + L-Arginine (R01086, EC 4.3.2.1). Catalysed by argininosuccinate lyase: JM49_01325.

Cysteine biosynthesis, serine => cysteine (module M00021, complete in this genome):
1. L-Serine => O-Acetyl-L-serine. L-Serine + Acetyl-CoA <=> O-Acetyl-L-serine + CoA (R00586, EC 2.3.1.30). Catalysed by serine O-acetyltransferase: JM49_06425, JM49_29155.
2. O-Acetyl-L-serine + Hydrogen sulfide => L-Cysteine. O-Acetyl-L-serine + Hydrogen sulfide <=> L-Cysteine + Acetate (R00897, EC 2.5.1.47). Catalysed by cysteine synthase: JM49_22815.

Cysteine biosynthesis, homocysteine + serine => cysteine (module M00338, complete in this genome):
1. L-Serine + L-Homocysteine => L-Cystathionine. L-Serine + L-Homocysteine <=> L-Cystathionine + H2O (R01290, EC 4.2.1.22). Catalysed by cystathionine beta-synthase: JM49_21640.
2. L-Cystathionine => L-Cysteine. L-Cystathionine + H2O <=> L-Cysteine + Ammonia + 2-Oxobutanoate (R01001, EC 4.4.1.1). Catalysed by cystathionine gamma-lyase: JM49_21645.

Methionine biosynthesis, aspartate => homoserine => methionine (module M00017, partly present):
1. L-Aspartate => 4-Phospho-L-aspartate. Reaction R00480 (JM49_08330), as in step 1 of module M00016.
2. 4-Phospho-L-aspartate => L-Aspartate 4-semialdehyde. Reaction R02291 (JM49_20155), as in step 2 of module M00016.
3. L-Aspartate 4-semialdehyde => L-Homoserine. Reaction R01773 (JM49_24785), as in step 3 of module M00018. Alternatively: Reaction R01775 (JM49_24785), as in step 3 of module M00018.
4. L-Homoserine => O-Succinyl-L-homoserine. Succinyl-CoA + L-Homoserine <=> CoA + O-Succinyl-L-homoserine (R01777, EC 2.3.1.46). Catalysed by homoserine O-acetyltransferase/O-succinyltransferase: metX (JM49_02120).
5. O-Succinyl-L-homoserine => L-Cystathionine. Reaction R03260. No gene is listed for this step.
6. From the product of step 3: L-Homoserine => O-Phospho-L-homoserine. Reaction R01771 (thrH, JM49_30155), as in step 4 of module M00018.
7. O-Phospho-L-homoserine => L-Cystathionine. Reaction R13363. No gene is listed for this step.
8. L-Cystathionine => L-Homocysteine. Reaction R01286. No gene is listed for this step.
9. L-Homocysteine => L-Methionine. 5-Methyltetrahydrofolate + L-Homocysteine <=> Tetrahydrofolate + L-Methionine (R00946, EC 2.1.1.13). Catalysed by 5-methyltetrahydrofolate--homocysteine methyltransferase: JM49_12315. Alternatively: 5-Methyltetrahydropteroyltri-L-glutamate + L-Homocysteine <=> Tetrahydropteroyltri-L-glutamate + L-Methionine (R04405, EC 2.1.1.14). Catalysed by 5-methyltetrahydropteroyltriglutamate--homocysteine methyltransferase: JM49_06755.

Tyrosine biosynthesis, chorismate => HPP => tyrosine (module M00025, partly present):
1. Chorismate => Prephenate. Reaction R01715 (JM49_09310), as in step 1 of module M00024.
2. Prephenate => 3-(4-Hydroxyphenyl)pyruvate. Prephenate + NAD+ <=> 3-(4-Hydroxyphenyl)pyruvate + CO2 + NADH + H+ (R01728, EC 1.3.1.12). Catalysed by cyclohexadieny/prephenate dehydrogenase / 3-phosphoshikimate 1-carboxyvinyltransferase: JM49_09320.
3. 3-(4-Hydroxyphenyl)pyruvate => L-Tyrosine. L-Tyrosine + 2-Oxoglutarate <=> 3-(4-Hydroxyphenyl)pyruvate + L-Glutamate (R00734, EC 2.6.1.1, 2.6.1.57, 2.6.1.9). Catalysed by aspartate aminotransferase: JM49_22320; histidinol-phosphate aminotransferase: JM49_09315, JM49_25630; aromatic-amino-acid transaminase: JM49_20265.

Isoleucine biosynthesis, pyruvate => 2-oxobutanoate (module M00535, partly present):
1. Pyruvate => (R)-2-Methylmalate. Reaction R07399. No gene is listed for this step.
2. (R)-2-Methylmalate => 2-Methylmaleate. (R)-2-Methylmalate <=> 2-Methylmaleate + H2O (R03896, EC 4.2.1.35). Catalysed by 3-isopropylmalate/(R)-2-methylmalate dehydratase large subunit: JM49_20170; 3-isopropylmalate/(R)-2-methylmalate dehydratase small subunit: JM49_20165.
3. 2-Methylmaleate => D-erythro-3-Methylmalate. 2-Methylmaleate + H2O <=> D-erythro-3-Methylmalate (R03898, EC 4.2.1.35). Catalysed by 3-isopropylmalate/(R)-2-methylmalate dehydratase large subunit: JM49_20170; 3-isopropylmalate/(R)-2-methylmalate dehydratase small subunit: JM49_20165.
4. D-erythro-3-Methylmalate => 2-Oxobutanoate. 2-Oxobutanoate + CO2 + NADH + H+ <=> D-erythro-3-Methylmalate + NAD+ (R00994, EC 1.1.1.85). Catalysed by 3-isopropylmalate dehydrogenase: JM49_20160.

Further reactions:
  N-Acetyl-L-citrulline => L-Citrulline. N-Acetyl-L-citrulline + H2O <=> Acetate + L-Citrulline (R09107, EC 3.5.1.16). Catalysed by acetylornithine deacetylase: JM49_01655, JM49_14355.
  L-Threonine => 2-Oxobutanoate. L-Threonine <=> 2-Oxobutanoate + Ammonia (R00996, EC 4.3.1.19). Catalysed by threonine dehydratase: JM49_01835; L-serine/L-threonine ammonia-lyase: JM49_17130.
  L-Methionine => S-Adenosyl-L-methionine. Orthophosphate + Diphosphate + S-Adenosyl-L-methionine <=> ATP + L-Methionine + H2O (R00177, EC 2.5.1.6). Catalysed by S-adenosylmethionine synthetase: JM49_02440.
  D-Fructose 1,6-bisphosphate <=> D-Glyceraldehyde 3-phosphate. D-Fructose 1,6-bisphosphate <=> Glycerone phosphate + D-Glyceraldehyde 3-phosphate (R01068, EC 4.1.2.13). Catalysed by fructose-bisphosphate aldolase, class II: JM49_02475.
  L-Arogenate => L-Phenylalanine. L-Arogenate <=> L-Phenylalanine + H2O + CO2 (R00691, EC 4.2.1.51, 4.2.1.91). Catalysed by cyclohexadienyl dehydratase: JM49_22955; chorismate mutase / prephenate dehydratase: JM49_09310.
  D-Ribose 5-phosphate => 5-Phospho-alpha-D-ribose 1-diphosphate. ATP + D-Ribose 5-phosphate <=> AMP + 5-Phospho-alpha-D-ribose 1-diphosphate (R01049, EC 2.7.6.1). Catalysed by ribose-phosphate pyrophosphokinase: JM49_05550.
  L-Aspartate 4-semialdehyde => L-2,4-Diaminobutanoate. L-Glutamate + L-Aspartate 4-semialdehyde <=> 2-Oxoglutarate + L-2,4-Diaminobutanoate (R06977, EC 2.6.1.76). Catalysed by diaminobutyrate-2-oxoglutarate transaminase: JM49_10025, JM49_14840.
  Pyruvate => Oxaloacetate. ATP + Pyruvate + HCO3- <=> ADP + Orthophosphate + Oxaloacetate (R00344, EC 6.4.1.1). Catalysed by pyruvate carboxylase subunit A: JM49_00570; pyruvate carboxylase subunit B: JM49_00575.
  3-Methyl-2-oxobutanoic acid => alpha-Isopropylmalate. alpha-Isopropylmalate + CoA <=> Acetyl-CoA + 3-Methyl-2-oxobutanoic acid + H2O (R01213, EC 2.3.3.13). Catalysed by 2-isopropylmalate synthase: JM49_06530.
  alpha-Isopropylmalate => (2R,3S)-3-Isopropylmalate. (2R,3S)-3-Isopropylmalate <=> alpha-Isopropylmalate (R10170, EC 4.2.1.33). Catalysed by 3-isopropylmalate/(R)-2-methylmalate dehydratase large subunit: JM49_20170; 3-isopropylmalate/(R)-2-methylmalate dehydratase small subunit: JM49_20165.
  (2R,3S)-3-Isopropylmalate => 4-Methyl-2-oxopentanoate. (2R,3S)-3-Isopropylmalate + NAD+ <=> 4-Methyl-2-oxopentanoate + CO2 + NADH + H+ (R10052, EC 1.1.1.85). Catalysed by 3-isopropylmalate dehydrogenase: JM49_20160.
  L-Aspartate <=> Oxaloacetate. L-Aspartate + 2-Oxoglutarate <=> Oxaloacetate + L-Glutamate (R00355, EC 2.6.1.1). Catalysed by aspartate aminotransferase: JM49_22320.
  L-Glutamate => L-Glutamine. ATP + L-Glutamate + Ammonia <=> ADP + Orthophosphate + L-Glutamine (R00253, EC 6.3.1.2). Catalysed by glutamine synthetase: JM49_01710, JM49_01720, JM49_08420, JM49_18670, JM49_19100, JM49_19620, glnA (JM49_28410).
  L-Glutamine => L-Glutamate. 2 L-Glutamate + NADP+ <=> L-Glutamine + 2-Oxoglutarate + NADPH + H+ (R00114, EC 1.4.1.13). Catalysed by glutamate synthase (NADPH) large chain: gltB (JM49_28075); glutamate synthase (NADPH) small chain: JM49_28070.
  L-Threonine <=> Glycine. L-Threonine <=> Glycine + Acetaldehyde (R00751, EC 4.1.2.48). Catalysed by threonine aldolase: JM49_02745, JM49_08320.
  Glycine <=> L-Serine. 5,10-Methylenetetrahydrofolate + Glycine + H2O <=> Tetrahydrofolate + L-Serine (R00945, EC 2.1.2.1). Catalysed by glycine hydroxymethyltransferase: glyA (JM49_02755), glyA (JM49_04570), glyA (JM49_06190).
  L-Serine => Pyruvate. L-Serine <=> Pyruvate + Ammonia (R00220, EC 4.3.1.17, 4.3.1.19). Catalysed by L-serine dehydratase: JM49_02615, JM49_07705, JM49_25365; threonine dehydratase: JM49_01835; L-serine/L-threonine ammonia-lyase: JM49_17130.
  2-Oxoglutarate <=> L-Glutamate. L-Alanine + 2-Oxoglutarate <=> Pyruvate + L-Glutamate (R00258, EC 2.6.1.2). Catalysed by alanine-synthesizing transaminase: JM49_09740.
  (S)-1-Pyrroline-5-carboxylate => L-Proline. L-Proline + NAD+ <=> (S)-1-Pyrroline-5-carboxylate + NADH + H+ (R01248, EC 1.5.1.2). Catalysed by pyrroline-5-carboxylate reductase: JM49_02135.
  O-Phospho-L-serine => L-Cysteine. O-Phospho-L-serine + Hydrogen sulfide <=> L-Cysteine + Orthophosphate (R07274, EC 2.5.1.47). Catalysed by cysteine synthase: JM49_22815.
  L-Phenylalanine => L-Tyrosine. Tetrahydrobiopterin + L-Phenylalanine + Oxygen <=> Dihydrobiopterin + L-Tyrosine + H2O (R01795, EC 1.14.16.1). Catalysed by phenylalanine-4-hydroxylase: phhA (JM49_22310).
  O-Acetyl-L-serine => S-Sulfo-L-cysteine. O-Acetyl-L-serine + Thiosulfate <=> S-Sulfo-L-cysteine + Acetate (R03132, EC 2.5.1.144). Catalysed by S-sulfo-L-cysteine synthase (O-acetyl-L-serine-dependent): JM49_08615.
  L-Histidinol => L-Histidine. L-Histidinol + 2 NAD+ + H2O <=> L-Histidine + 2 NADH + 2 H+ (R01158, EC 1.1.1.23). Catalysed by histidinol dehydrogenase: JM49_25635.
  L-Leucine <=> 4-Methyl-2-oxopentanoate. L-Leucine + 2-Oxoglutarate <=> 4-Methyl-2-oxopentanoate + L-Glutamate (R01090, EC 2.6.1.42). Catalysed by branched-chain amino acid aminotransferase: JM49_18445.

Modules complete in this genome:
  Valine/isoleucine biosynthesis, pyruvate => valine / 2-oxobutanoate => isoleucine (M00019)
  Serine biosynthesis, glycerate-3P => serine (M00020)
  Cysteine biosynthesis, serine => cysteine (M00021)
  Shikimate pathway, phosphoenolpyruvate + erythrose-4P => chorismate (M00022)
  Tryptophan biosynthesis, chorismate => tryptophan (M00023)
  Phenylalanine biosynthesis, chorismate => phenylpyruvate => phenylalanine (M00024)
  Histidine biosynthesis, PRPP => histidine (M00026)
  Ornithine biosynthesis, glutamate => ornithine (M00028)
  Tyrosine biosynthesis, chorismate => arogenate => tyrosine (M00040)
  Cysteine biosynthesis, homocysteine + serine => cysteine (M00338)
  Citrate cycle, first carbon oxidation, oxaloacetate => 2-oxoglutarate (M00010)
  Glycolysis, core module involving three-carbon compounds (M00002)
  PRPP biosynthesis, ribose-5P => PRPP (M00005)
  Pentose phosphate pathway, non-oxidative phase, fructose-6P => ribose-5P (M00007)
  Proline biosynthesis, glutamate => proline (M00015)
  Lysine biosynthesis, succinyl-DAP pathway, aspartate => lysine (M00016)
  Threonine biosynthesis, aspartate => homoserine => threonine (M00018)
  Isoleucine biosynthesis, threonine => 2-oxobutanoate => isoleucine (M00570)
  Leucine biosynthesis, 2-oxoisovalerate => 2-oxoisocaproate (M00432)
  Arginine biosynthesis, ornithine => arginine (M00844)
